ViNE (diCenzo-GC/ViNE_Reconstruction): Reactions with no subsystem (part 8 of 26)
Organism: an organism or community that the file does not name
4400 reactions and 2880 genes.

- NoduleIIp_PROTON[C] [C] + NoduleIIp_2-KETOGLUTARATE[M] [M] + NoduleIIp_CIS-ACONITATE[C] [C] <-> NoduleIIp_2-KETOGLUTARATE[C] [C] + NoduleIIp_PROTON[M] [M] + NoduleIIp_CIS-ACONITATE[M] [M]. TMC 2KG ACONITATE, no gene assigned.
- NoduleIIp_PROTON[C] [C] + NoduleIIp_2-KETOGLUTARATE[M] [M] + NoduleIIp_CIT[C] [C] <-> NoduleIIp_2-KETOGLUTARATE[C] [C] + NoduleIIp_PROTON[M] [M] + NoduleIIp_CIT[M] [M]. TMC 2KG CIT, no gene assigned.
- NoduleIIp_CIS-ACONITATE[C] [C] + NoduleIIp_CIT[M] [M] <-> NoduleIIp_CIS-ACONITATE[M] [M] + NoduleIIp_CIT[C] [C]. TMC CIT ACONITATE, no gene assigned.
- NoduleIIp_CIT[M] [M] + NoduleIIp_THREO-DS-ISO-CITRATE[C] [C] <-> NoduleIIp_CIT[C] [C] + NoduleIIp_THREO-DS-ISO-CITRATE[M] [M]. TMC CIT ISOCITRATE, no gene assigned.
- NoduleIIp_PROTON[C] [C] + NoduleIIp_CIT[C] [C] + NoduleIIp_MAL[M] [M] <-> NoduleIIp_MAL[C] [C] + NoduleIIp_PROTON[M] [M] + NoduleIIp_CIT[M] [M]. TMC MAL CIT, no gene assigned.
- NoduleIIp_PROTON[C] [C] + NoduleIIp_CIT[C] [C] + NoduleIIp OXALACETIC ACID[M] [M] <-> NoduleIIp OXALACETIC ACID[C] [C] + NoduleIIp_PROTON[M] [M] + NoduleIIp_CIT[M] [M]. TMC OAA CIT, no gene assigned.
- NoduleIIp_PROTON[C] [C] + NoduleIIp_CIT[C] [C] + NoduleIIp_SUC[M] [M] <-> NoduleIIp_PROTON[M] [M] + NoduleIIp_CIT[M] [M] + NoduleIIp_SUC[C] [C]. TMC SUC CIT, no gene assigned.
- NoduleIIp_PROTON[C] [C] + NoduleIIp_2-KETOGLUTARATE[M] [M] + NoduleIIp_THREO-DS-ISO-CITRATE[C] [C] <-> NoduleIIp_2-KETOGLUTARATE[C] [C] + NoduleIIp_PROTON[M] [M] + NoduleIIp_THREO-DS-ISO-CITRATE[M] [M]. TMC 2KG ISOCITRATE, no gene assigned.
- NoduleIIp_CIS-ACONITATE[C] [C] + NoduleIIp_THREO-DS-ISO-CITRATE[M] [M] <-> NoduleIIp_CIS-ACONITATE[M] [M] + NoduleIIp_THREO-DS-ISO-CITRATE[C] [C]. TMC ISOCITRATE ACONITATE, no gene assigned.
- NoduleIIp_PROTON[C] [C] + NoduleIIp_THREO-DS-ISO-CITRATE[C] [C] + NoduleIIp_MAL[M] [M] <-> NoduleIIp_MAL[C] [C] + NoduleIIp_PROTON[M] [M] + NoduleIIp_THREO-DS-ISO-CITRATE[M] [M]. TMC MAL ISOCITRATE, no gene assigned.
- NoduleIIp_PROTON[C] [C] + NoduleIIp_THREO-DS-ISO-CITRATE[C] [C] + NoduleIIp OXALACETIC ACID[M] [M] <-> NoduleIIp OXALACETIC ACID[C] [C] + NoduleIIp_PROTON[M] [M] + NoduleIIp_THREO-DS-ISO-CITRATE[M] [M]. TMC OAA ISOCITRATE, no gene assigned.
- NoduleIIp_PROTON[C] [C] + NoduleIIp_THREO-DS-ISO-CITRATE[C] [C] + NoduleIIp_SUC[M] [M] <-> NoduleIIp_PROTON[M] [M] + NoduleIIp_THREO-DS-ISO-CITRATE[M] [M] + NoduleIIp_SUC[C] [C]. TMC SUC ISOCITRATE, no gene assigned.
- NoduleIIp_PROTON[C] [C] + NoduleIIp_ARG[M] [M] + NoduleIIp_L-CITRULLINE[C] [C] <-> NoduleIIp_ARG[C] [C] + NoduleIIp_PROTON[M] [M] + NoduleIIp_L-CITRULLINE[M] [M]. TMC ARG CITRULLINE, no gene assigned.
- NoduleIIp_ADP[C] [C] + NoduleIIp_PROTON[M] [M] + NoduleIIp_ATP[M] [M] <-> NoduleIIp_PROTON[C] [C] + NoduleIIp_ATP[C] [C] + NoduleIIp_ADP[M] [M]. TMC ATP ADP, no gene assigned.
- NoduleIIp_PROTON[C] [C] + NoduleIIp_NAD[R] [R] + NoduleIIp_NADH[C] [C] <-> NoduleIIp_PROTON[R] [R] + NoduleIIp_NADH[R] [R] + NoduleIIp_NAD[C] [C]. TCR NADH, no gene assigned.
- NoduleIIp_NADH[R] + NoduleIIp_NADP[R] <-> NoduleIIp_NAD[R] + NoduleIIp_NADPH[R] in the R. NADP NAD, no gene assigned.
- NoduleIIp_PROTON[C] [C] + NoduleIIp_NADP[R] [R] + NoduleIIp_NADPH[C] [C] <-> NoduleIIp_PROTON[R] [R] + NoduleIIp_NADPH[R] [R] + NoduleIIp_NADP[C] [C]. TCR NADPH, no gene assigned.
- NoduleIIp_NADH[C] + NoduleIIp_NADP[C] <-> NoduleIIp_NAD[C] + NoduleIIp_NADPH[C] in the C. NADP NAD, no gene assigned.
- NoduleIIp_NADP[C] + NoduleIIp_MAL[C] <-> NoduleIIp_PROTON[C] + NoduleIIp_NADPH[C] + NoduleIIp OXALACETIC ACID[C] in the C. malate dehydrogenase [NAD(P)+], encoded by NoduleIIp_MtrunA17Chr1g0167651 or NoduleIIp_MtrunA17Chr1g0187751.
- 4 NoduleIIp_PROTON[C] [C] + NoduleIIp_CO-A[C] [C] <-> 4 NoduleIIp_PROTON[X] [compartment X] + NoduleIIp_CO-A[X] [compartment X]. TCX CO-A, no gene assigned.
- 2 NoduleIIp_PROTON[X] [compartment X] + NoduleIIp_2-KETOGLUTARATE[X] [compartment X] <-> 2 NoduleIIp_PROTON[C] [C] + NoduleIIp_2-KETOGLUTARATE[C] [C]. TXC 2-KETOGLUTARATE, no gene assigned.
- 2 NoduleIIp_PROTON[H] [H] + NoduleIIp_10-FORMYL-THF[H] [H] <-> 2 NoduleIIp_PROTON[C] [C] + NoduleIIp_10-FORMYL-THF[C] [C]. THC 10-FORMYL-THF, no gene assigned.
- NoduleIIp_Pi[C] [C] + NoduleIIp_PROTON[H] [H] + NoduleIIp_G3P[H] [H] <-> NoduleIIp_PROTON[C] [C] + NoduleIIp_Pi[H] [H] + NoduleIIp_G3P[C] [C]. THC 3PGA Pi, no gene assigned.
- NoduleIIp_PROTON[C] [C] + NoduleIIp_G3P[C] [C] + NoduleIIp_DIHYDROXY-ACETONE-PHOSPHATE[H] [H] <-> NoduleIIp_PROTON[H] [H] + NoduleIIp_G3P[H] [H] + NoduleIIp_DIHYDROXY-ACETONE-PHOSPHATE[C] [C]. THC DHAP 3PGA, no gene assigned.
- NoduleIIp_PROTON[C] [C] + NoduleIIp_G3P[C] [C] + NoduleIIp_GAP[H] [H] <-> NoduleIIp_PROTON[H] [H] + NoduleIIp_G3P[H] [H] + NoduleIIp_GAP[C] [C]. THC GAP 3PGA, no gene assigned.
- 2 NoduleIIp_PROTON[H] [H] + NoduleIIp_5-METHYL-THF[H] [H] <-> 2 NoduleIIp_PROTON[C] [C] + NoduleIIp_5-METHYL-THF[C] [C]. THC 5-METHYL-THF, no gene assigned.
- NoduleIIp_PROTON[H] [H] + NoduleIIp_ACET[H] [H] <-> NoduleIIp_PROTON[C] [C] + NoduleIIp_ACET[C] [C]. THC ACET, no gene assigned.
- 3 NoduleIIp_PROTON[H] [H] + NoduleIIp_ADP[H] [H] <-> 3 NoduleIIp_PROTON[C] [C] + NoduleIIp_ADP[C] [C]. THC ADP, no gene assigned.
- 2 NoduleIIp_PROTON[H] [H] + NoduleIIp_AMP[H] [H] <-> 2 NoduleIIp_PROTON[C] [C] + NoduleIIp_AMP[C] [C]. THC AMP, no gene assigned.
- NoduleIIp_ATP[C] + NoduleIIp_AMMONIA[C] + NoduleIIp_XANTHOSINE-5-PHOSPHATE[C] <-> NoduleIIp_PROTON[C] + NoduleIIp_AMP[C] + NoduleIIp_PPI[C] + NoduleIIp_GMP[C] in the C. GMP synthase, encoded by NoduleIIp_MtrunA17Chr8g0386931.
- NoduleIIp_ATP[C] + NoduleIIp_GMP[C] <-> NoduleIIp_ADP[C] + NoduleIIp_GDP[C] in the C. guanylate kinase, encoded by NoduleIIp_MtrunA17Chr2g0287261.
- NoduleIIp_ATP[C] + NoduleIIp_GDP[C] <-> NoduleIIp_ADP[C] + NoduleIIp_GTP[C] in the C. GDPKIN-RXN, encoded by NoduleIIp_MtrunA17Chr8g0335791.
- NoduleIIp_GTP[C] + NoduleIIp OXALACETIC ACID[C] -> NoduleIIp_CARBON-DIOXIDE[C] + NoduleIIp_PHOSPHO-ENOL-PYRUVATE[C] + NoduleIIp_GDP[C] in the C. phosphoenolpyruvate carboxykinase (GTP), encoded by NoduleIIp_MtrunA17Chr2g0315891.
- NoduleIIp_CARBON-DIOXIDE[H] [H] <-> NoduleIIp_CARBON-DIOXIDE[C] [C]. THC CO2, no gene assigned.
- NoduleIIp_CARBON-DIOXIDE[M] [M] <-> NoduleIIp_CARBON-DIOXIDE[C] [C]. TMC CO2, no gene assigned.
- NoduleIIp_CARBON-DIOXIDE[X] [compartment X] <-> NoduleIIp_CARBON-DIOXIDE[C] [C]. TXC CO2, no gene assigned.
- NoduleIIp_CARBON-DIOXIDE[C] [C] -> BacteroidIIp_cpd00011 [extracellular space]. EXCT for MNXM13, no gene assigned.
- BacteroidIIp_cpd00011 [extracellular space] <-> BacteroidIIp_cpd00011 [cytosol]. CO2 (carbon dioxide) transport via diffusion, encoded by BacteroidIIp_Spontaneous_5.
- BacteroidIIp_cpd00067 + BacteroidIIp_cpd00022 + BacteroidIIp_cpd11492 <-> BacteroidIIp_cpd00011 + BacteroidIIp_cpd00010 + BacteroidIIp_cpd11488 in the cytosol. Acetoacetyl-ACP synthase, encoded by BacteroidIIp_smc01785.
- BacteroidIIp_cpd00006 + BacteroidIIp_cpd11478 <-> BacteroidIIp_cpd00005 + BacteroidIIp_cpd00067 + BacteroidIIp_cpd11488 in the cytosol. Acetoacetyl-ACP dehydrogenase, encoded by BacteroidIIp_smc00572.
- BacteroidIIp_cpd00079 + BacteroidIIp_cpd00006 <-> BacteroidIIp_cpd00005 + BacteroidIIp_cpd00067 + BacteroidIIp_cpd00911 in the cytosol. Glucose-6-phosphate 1-dehydrogenase, encoded by BacteroidIIp_smc03070.
- BacteroidIIp_cpd00102 + BacteroidIIp_cpd00003 + BacteroidIIp_cpd00009 <-> BacteroidIIp_cpd00067 + BacteroidIIp_cpd00004 + BacteroidIIp_cpd00203 in the cytosol. Glyceraldehyde 3-phosphate dehydrogenase, encoded by BacteroidIIp_smc03979.
- BacteroidIIp_cpd00003 + BacteroidIIp_cpd00449a <-> BacteroidIIp_cpd00067 + BacteroidIIp_cpd00004 + BacteroidIIp_cpd00213 in the cytosol. Pyruvate dehydrogenase complex E3   Dihydrolipoamide dehydrogenase, encoded by BacteroidIIp_smc01035.
- BacteroidIIp_cpd03049p + BacteroidIIp_cpd00213 <-> BacteroidIIp_cpd00056 + BacteroidIIp_cpd00836 in the cytosol. Pyruvate dehydrogenase complex E1   Pyruvate dehydrogenase, encoded by BacteroidIIp_smc01031 and BacteroidIIp_smc01030.
- BacteroidIIp_cpd00067 + BacteroidIIp_cpd00020 + BacteroidIIp_cpd00056 -> BacteroidIIp_cpd00011 + BacteroidIIp_cpd03049p in the cytosol. Pyruvate dehydrogenase complex E1   thiamine diphosphate acetaldehyde transferase, encoded by BacteroidIIp_smc01031 and BacteroidIIp_smc01030.
- BacteroidIIp_cpd00067 + BacteroidIIp_cpd11492 + BacteroidIIp_cpd11468 <-> BacteroidIIp_cpd00011 + BacteroidIIp_cpd11493 + BacteroidIIp_cpd11491 in the cytosol. 3-oxo-tetradecanoyl-ACP synthase, encoded by BacteroidIIp_smc00574 and BacteroidIIp_smc00327.
- BacteroidIIp_cpd00067 + BacteroidIIp_cpd11492 + BacteroidIIp_cpdUS4 <-> BacteroidIIp_cpd00011 + BacteroidIIp_cpd11493 + BacteroidIIp_cpdUS5 in the cytosol. 3-oxo-cis-delta-7-tetradecenoyl-ACP synthase, encoded by BacteroidIIp_smc00574 and BacteroidIIp_smc00327.
- BacteroidIIp_cpd00067 + BacteroidIIp_cpd00022 + BacteroidIIp_cpd11492a <-> BacteroidIIp_cpd00011 + BacteroidIIp_cpd00010 + BacteroidIIp_cpd11488a in the cytosol. Acetoacetyl-ACP synthase VLCFA, encoded by BacteroidIIp_smc04273 and BacteroidIIp_smc04275.
- BacteroidIIp_cpd00022 + BacteroidIIp_cpd00449a <-> BacteroidIIp_cpd00836 + BacteroidIIp_cpd00010 in the cytosol. Pyruvate dehydrogenase complex E2   Dihydrolipoyl transacetylase, encoded by BacteroidIIp_smc01032.
- BacteroidIIp_cpd00078 + BacteroidIIp_cpd00449b <-> BacteroidIIp_cpd00010 + BacteroidIIp_cpd00860 in the cytosol. 2-oxoglutarate dehydrogenase E2 component, encoded by BacteroidIIp_smc02483.
- BacteroidIIp_cpd00002 + BacteroidIIp_cpd00010 + BacteroidIIp_cpd00036 <-> BacteroidIIp_cpd00009 + BacteroidIIp_cpd00008 + BacteroidIIp_cpd00078 in the cytosol. Succinate-CoA synthetase, encoded by BacteroidIIp_smc02480 and BacteroidIIp_smc02481.
- BacteroidIIp_cpd00067 + BacteroidIIp_cpd00008 + BacteroidIIp_cpd00061 -> BacteroidIIp_cpd00020 + BacteroidIIp_cpd00002 in the cytosol. Pyruvate kinase, encoded by BacteroidIIp_smc04005.
- BacteroidIIp_cpd00020 + BacteroidIIp_cpd00002 + BacteroidIIp_cpd00242 -> BacteroidIIp_cpd00067 + BacteroidIIp_cpd00009 + BacteroidIIp_cpd00008 + BacteroidIIp_cpd00032 in the cytosol. Pyruvate carboxylase, encoded by BacteroidIIp_smc03895.
- BacteroidIIp_cpd00006 + BacteroidIIp_cpd00260 <-> BacteroidIIp_cpd00005 + BacteroidIIp_cpd00067 + BacteroidIIp_cpd03187 in the cytosol. Isocitrate dehydrogenase  reaction 1, encoded by BacteroidIIp_smc00480.
- BacteroidIIp_cpd00067 + BacteroidIIp_cpd03187 -> BacteroidIIp_cpd00011 + BacteroidIIp_cpd00024 in the cytosol. Isocitrate dehydrogenase  reaction 2, encoded by BacteroidIIp_smc00480.
- BacteroidIIp_cpd00067 + BacteroidIIp_cpd11492 + BacteroidIIp_cpd11468a <-> BacteroidIIp_cpd00011 + BacteroidIIp_cpd11493 + BacteroidIIp_cpd11491a in the cytosol. 3-oxo-tetradecanoyl-ACP synthase VLCFA, encoded by BacteroidIIp_smc04273 and BacteroidIIp_smc04275.
- BacteroidIIp_cpd00067 + BacteroidIIp_cpdPE1 <-> BacteroidIIp_cpd00011 + BacteroidIIp_cpdPE2 in the cytosol. Phosphatidylserine decarboxylase (34:2), encoded by BacteroidIIp_smc00551.
- BacteroidIIp_cpd00067 + BacteroidIIp_cpdPE3 <-> BacteroidIIp_cpd00011 + BacteroidIIp_cpdPE4 in the cytosol. Phosphatidylserine decarboxylase (34:1), encoded by BacteroidIIp_smc00551.
- BacteroidIIp_cpd00067 + BacteroidIIp_cpdPE8 <-> BacteroidIIp_cpd00011 + BacteroidIIp_cpdPE9 in the cytosol. Phosphatidylserine decarboxylase (36:2), encoded by BacteroidIIp_smc00551.
- BacteroidIIp_cpd00067 + BacteroidIIp_cpd00144 <-> BacteroidIIp_cpd00011 + BacteroidIIp_cpd00163 in the cytosol. UDP-xylose synthase, encoded by BacteroidIIp_smb20458.
- 4 BacteroidIIp_cpd00067 + BacteroidIIp_cpd00774 <-> 4 BacteroidIIp_cpd00011 + BacteroidIIp_cpd02083 in the cytosol. Uroporphyrinogen III decarboxylase, encoded by BacteroidIIp_smc02794.
- 2 BacteroidIIp_cpd00067 + BacteroidIIp_cpd00007 + BacteroidIIp_cpd02083 <-> 2 BacteroidIIp_cpd00001 + 2 BacteroidIIp_cpd00011 + BacteroidIIp_cpd00791 in the cytosol. Coproporphyrinogen III oxidase, encoded by BacteroidIIp_smc00180.
- 2 BacteroidIIp_cpd00017 + BacteroidIIp_cpd03760 <-> 3 BacteroidIIp_cpd00067 + BacteroidIIp_cpd00011 + 2 BacteroidIIp_cpd00019 + BacteroidIIp_cpd03835 in the cytosol. Precorrin-6Y C5,15-methyltransferase, encoded by BacteroidIIp_smc03188.
- BacteroidIIp_cpd00067 + BacteroidIIp_cpd00242 <-> BacteroidIIp_cpd00001 + BacteroidIIp_cpd00011 in the cytosol. Carbonic acid hydrolyase, encoded by BacteroidIIp_smc04083.
- BacteroidIIp_cpd00002 + BacteroidIIp_cpd00011 + BacteroidIIp_cpd00013 <-> 2 BacteroidIIp_cpd00067 + BacteroidIIp_cpd00008 + BacteroidIIp_cpd00146 in the cytosol. ATP:carbamate phosphotransferase, encoded by BacteroidIIp_sma0697.
- BacteroidIIp_cpd00064 + BacteroidIIp_cpd00146 <-> BacteroidIIp_cpd00067 + BacteroidIIp_cpd00009 + BacteroidIIp_cpd00274 in the cytosol. Ornithine carbamoyltransferase, encoded by BacteroidIIp_smc02137.
- BacteroidIIp_cpd00067 + BacteroidIIp_cpd00056 + BacteroidIIp_cpd00024 -> BacteroidIIp_cpd00011 + BacteroidIIp_cpd03189 in the cytosol. 2-oxoglutarate dehydrogenase E1 component   reaction 1, encoded by BacteroidIIp_smc02482.
- BacteroidIIp_cpd00003 + BacteroidIIp_cpd00010 + BacteroidIIp_cpd00191 <-> BacteroidIIp_cpd00004 + BacteroidIIp_cpd00011 + BacteroidIIp_cpd00022 in the cytosol. 3-Oxopropanoate oxioreductase, encoded by BacteroidIIp_smc00781.
- BacteroidIIp_cpd00003 + BacteroidIIp_cpd00449b <-> BacteroidIIp_cpd00067 + BacteroidIIp_cpd00004 + BacteroidIIp_cpd00213 in the cytosol. 2-oxoglutarate dehydrogenase E3 component, encoded by BacteroidIIp_smc02487.
- BacteroidIIp_cpd00213 + BacteroidIIp_cpd03189 -> BacteroidIIp_cpd00056 + BacteroidIIp_cpd00860 in the cytosol. 2-oxoglutarate dehydrogenase E1 component   reaction 2, encoded by BacteroidIIp_smc02482.
- 0.01 BacteroidIIp_cpd00006 + 0.01 BacteroidIIp_cpd00005 + 0.01 BacteroidIIp_cpd00003 + 0.01 BacteroidIIp_cpd00004 + 0.01 BacteroidIIp_cpd00056 + 0.01 BacteroidIIp_cpd00010 + 0.01 BacteroidIIp_cpd00015 + 0.01 BacteroidIIp_cpd00982 + 0.01 BacteroidIIp_cpd00125 + 0.01 BacteroidIIp_cpd00087 + 0.5541 BacteroidIIp_cpd11463 + 1.1045 BacteroidIIp_cpd11461 + 2.7994 BacteroidIIp_cpd11613 + 0.01 BacteroidIIp_cpd00104 + 0.01 BacteroidIIp_cpd12848 + 0.15722 BacteroidIIp_cpdPG + 0.033219 BacteroidIIp_cpdCL + 0.28674 BacteroidIIp_cpdPE + 0.24378 BacteroidIIp_cpdMMPE + 1.1869 BacteroidIIp_cpdPC + 0.040313 BacteroidIIp_cpdSL + 0.041173 BacteroidIIp_cpdOL + 0.01 BacteroidIIp_cpd02229 + 21.637 BacteroidIIp_cpd15665 + 8.7583 BacteroidIIp_cpdLPS + 2.4919 BacteroidIIp_cpdEPSLn + 0.62297 BacteroidIIp_cpdEPSHn + 6.1675 BacteroidIIp_cpd00155 + 117.49 BacteroidIIp_cpd12836 + 0.01 BacteroidIIp_cpd00644 + 0.01 BacteroidIIp_cpd00393 + 0.01 BacteroidIIp_cpd00220 + 0.01 BacteroidIIp_cpd10515 + 0.01 BacteroidIIp_cpd11312 + 0.01 BacteroidIIp_cpd00149 + 0.01 BacteroidIIp_cpd00166 + 0.01 BacteroidIIp_cpd15560 + 0.01 BacteroidIIp_cpd03205 + 0.01 BacteroidIIp_cpd00016 + 0.01 BacteroidIIp_cpdPolyPn1 + 0.01 BacteroidIIp_cpd00042 + 0.01 BacteroidIIp_cpd00111 + 0.01 BacteroidIIp_cpd00063 + 0.01 BacteroidIIp_cpd00254 + 0.01 BacteroidIIp_cpd00030 + 0.01 BacteroidIIp_cpd10516 + 0.01 BacteroidIIp_cpd00034 + 0.01 BacteroidIIp_cpd00205 + 0.01 BacteroidIIp_cpd00971 + 0.26356 BacteroidIIp_cpd00118 + 0.052742 BacteroidIIp_cpd00264 -> 0.01 BacteroidIIp_cpd12847 + 21.637 BacteroidIIp_cpd15666 + 2.4919 BacteroidIIp_cpdEPSLn1 + 0.62297 BacteroidIIp_cpdEPSHn1 + 6.1675 BacteroidIIp_cpd15302 + 0.01 BacteroidIIp_cpdPolyPn + BacteroidIIp_cpd11416 in the cytosol. rxnBIOMASS, encoded by BacteroidIIp_smc01874 and BacteroidIIp_smc01865 and BacteroidIIp_smc01873 and BacteroidIIp_smc00811 and (BacteroidIIp_smc01872) and BacteroidIIp_smc01860 and BacteroidIIp_smc04459 and BacteroidIIp_smc00654 and BacteroidIIp_smc02792.
- 0.25 BacteroidIIp_cpd11416 + 0.75 NoduleIIp_BiomassRoot -> BiomassZoneIIp in the cytosol. ZoneIIp_Biomass, no gene assigned.
- BacteroidIIp_cpd03495 + BacteroidIIp_cpd15666 <-> BacteroidIIp_cpd00067 + BacteroidIIp_cpd02229 + BacteroidIIp_cpd15665 in the cytosol. Peptidoglycan subunit flippase and addition, encoded by BacteroidIIp_smc01334 and BacteroidIIp_smc01123.
- BacteroidIIp_cpd00067 + BacteroidIIp_cpd00036 + BacteroidIIp_cpd00015 <-> BacteroidIIp_cpd00106 + BacteroidIIp_cpd00982 in the cytosol. Succinate dehydrogenase, encoded by BacteroidIIp_smc02466 and BacteroidIIp_smc02465 and BacteroidIIp_smc02464 and BacteroidIIp_smc02463.
- BacteroidIIp_cpd00067 + BacteroidIIp_cpd00001 + BacteroidIIp_cpd00015 + BacteroidIIp_cpd00117 <-> BacteroidIIp_cpd00020 + BacteroidIIp_cpd00982 + BacteroidIIp_cpd00013 in the cytosol. D Amino acid dehydrogenase, encoded by BacteroidIIp_smc00797.
- BacteroidIIp_cpd00013 + BacteroidIIp_cpd00216 -> BacteroidIIp_cpd00067 + BacteroidIIp_cpd00001 + BacteroidIIp_cpd00020 + BacteroidIIp_cpd00093 in the cytosol. Anthranilate synthase, encoded by BacteroidIIp_smc02725.
- BacteroidIIp_cpd00103 + BacteroidIIp_cpd00093 -> BacteroidIIp_cpd00012 + BacteroidIIp_cpd02642 in the cytosol. Anthranilate phosphoribosyltransferase, encoded by BacteroidIIp_smc00235.
- BacteroidIIp_cpd00002 + BacteroidIIp_cpd00274 + BacteroidIIp_cpd00041 <-> BacteroidIIp_cpd00067 + BacteroidIIp_cpd00012 + BacteroidIIp_cpd00018 + BacteroidIIp_cpd02152 in the cytosol. Argininosuccinate synthase, encoded by BacteroidIIp_smc03826.
- BacteroidIIp_cpd00012 + BacteroidIIp_cpd03517 <-> BacteroidIIp_cpd00067 + BacteroidIIp_cpd00002 + BacteroidIIp_cpd00104 in the cytosol. Biotin:CoA ligase, encoded by BacteroidIIp_smc01928.
- BacteroidIIp_cpd00003 + BacteroidIIp_cpd00130 <-> BacteroidIIp_cpd00067 + BacteroidIIp_cpd00004 + BacteroidIIp_cpd00032 in the cytosol. Malate dehydrogenase, encoded by BacteroidIIp_smc02479.
- BacteroidIIp_cpd00003 + BacteroidIIp_cpd00641 <-> BacteroidIIp_cpd00067 + BacteroidIIp_cpd00004 + BacteroidIIp_cpd01324 in the cytosol. Histidinol dehydrogenase, encoded by BacteroidIIp_smc02307.
- BacteroidIIp_cpd00001 + BacteroidIIp_cpd00003 + BacteroidIIp_cpd00035 <-> BacteroidIIp_cpd00067 + BacteroidIIp_cpd00020 + BacteroidIIp_cpd00004 + BacteroidIIp_cpd00013 in the cytosol. Alanine dehydrogenase, encoded by BacteroidIIp_smc01169.
- BacteroidIIp_cpd00001 + BacteroidIIp_cpd00003 + BacteroidIIp_cpd00114 <-> BacteroidIIp_cpd00067 + BacteroidIIp_cpd00004 + BacteroidIIp_cpd00497 in the cytosol. IMP dehydrogenase, encoded by BacteroidIIp_smc00815.
- BacteroidIIp_cpd00067 + BacteroidIIp_cpd00004 + BacteroidIIp_cpd11465 -> BacteroidIIp_cpd00003 + BacteroidIIp_cpd11464 in the cytosol. But-2-enoyl-ACP reductase, encoded by BacteroidIIp_smc00326.
- BacteroidIIp_cpd00067 + BacteroidIIp_cpd11492 + BacteroidIIp_cpd11464 -> BacteroidIIp_cpd00011 + BacteroidIIp_cpd11493 + BacteroidIIp_cpd11486 in the cytosol. 3-oxohexanoyl-ACP synthase, encoded by BacteroidIIp_smc00574 and BacteroidIIp_smc00327.
- BacteroidIIp_cpd00067 + BacteroidIIp_cpd00070 <-> BacteroidIIp_cpd00011 + BacteroidIIp_cpd00022 in the cytosol. Malonyl-CoA carboxy-lyase, encoded by BacteroidIIp_sma0151.
- BacteroidIIp_cpd00003 + BacteroidIIp_cpd00033 + BacteroidIIp_cpd00087 <-> BacteroidIIp_cpd00004 + BacteroidIIp_cpd00011 + BacteroidIIp_cpd00125 + BacteroidIIp_cpd00013 in the cytosol. glycine synthase, encoded by BacteroidIIp_sma2145.
- BacteroidIIp_cpd00067 + BacteroidIIp_cpd00004 + BacteroidIIp_cpd11473 -> BacteroidIIp_cpd00003 + BacteroidIIp_cpd11472 in the cytosol. trans-Hex-2-enoyl-ACP reductase, encoded by BacteroidIIp_smc00326.
- BacteroidIIp_cpd00067 + BacteroidIIp_cpd11492 + BacteroidIIp_cpd11472 -> BacteroidIIp_cpd00011 + BacteroidIIp_cpd11493 + BacteroidIIp_cpd11490 in the cytosol. 3-oxooctanoyl-ACP synthase, encoded by BacteroidIIp_smc00574 and BacteroidIIp_smc00327.
- BacteroidIIp_cpd00006 + BacteroidIIp_cpd11483 <-> BacteroidIIp_cpd00005 + BacteroidIIp_cpd00067 + BacteroidIIp_cpd11490 in the cytosol. 3-oxooctanoyl-ACP dehydrogenase, encoded by BacteroidIIp_smc00572.
- BacteroidIIp_cpd00005 + 2 BacteroidIIp_cpd00067 + BacteroidIIp_cpd02431 -> BacteroidIIp_cpd00006 + BacteroidIIp_cpd00129 in the cytosol. Pyrroline-5-carboxylate reductase, encoded by BacteroidIIp_smc02677.
- BacteroidIIp_cpd00002 + BacteroidIIp_cpd00129 + BacteroidIIp_cpd11920 -> BacteroidIIp_cpd00012 + BacteroidIIp_cpd00018 + BacteroidIIp_cpd12164 in the cytosol. L-Prolyl-tRNA(Pro) synthetase, encoded by BacteroidIIp_smc01934.
- BacteroidIIp_cpd00067 + BacteroidIIp_cpd00052 + BacteroidIIp_cpdPG3 <-> BacteroidIIp_cpd00012 + BacteroidIIp_cpdPG4 in the cytosol. Phosphatidate cytidylyltransferase (C32:1), encoded by BacteroidIIp_smc02096.
- BacteroidIIp_cpd00067 + BacteroidIIp_cpd00052 + BacteroidIIp_cpdPG9 <-> BacteroidIIp_cpd00012 + BacteroidIIp_cpdPG10 in the cytosol. Phosphatidate cytidylyltransferase (C32:0), encoded by BacteroidIIp_smc02096.
- BacteroidIIp_cpd00067 + BacteroidIIp_cpd00052 + BacteroidIIp_cpdPG15 <-> BacteroidIIp_cpd00012 + BacteroidIIp_cpdPG16 in the cytosol. Phosphatidate cytidylyltransferase (C34:2), encoded by BacteroidIIp_smc02096.
- BacteroidIIp_cpd00067 + BacteroidIIp_cpd00052 + BacteroidIIp_cpdPG19 <-> BacteroidIIp_cpd00012 + BacteroidIIp_cpdPG20 in the cytosol. Phosphatidate cytidylyltransferase (C34:1), encoded by BacteroidIIp_smc02096.
- BacteroidIIp_cpd00067 + BacteroidIIp_cpd00052 + BacteroidIIp_cpdPG23 <-> BacteroidIIp_cpd00012 + BacteroidIIp_cpdPG24 in the cytosol. Phosphatidate cytidylyltransferase (C34:1 2), encoded by BacteroidIIp_smc02096.
- BacteroidIIp_cpd00067 + BacteroidIIp_cpd00052 + BacteroidIIp_cpdPG35 <-> BacteroidIIp_cpd00012 + BacteroidIIp_cpdPG36 in the cytosol. Phosphatidate cytidylyltransferase (C36:2), encoded by BacteroidIIp_smc02096.
- BacteroidIIp_cpd00067 + BacteroidIIp_cpd00062 + BacteroidIIp_cpd02611 <-> BacteroidIIp_cpd00012 + BacteroidIIp_cpd00037 in the cytosol. N-acetylglucosamine-1-phosphate uridyltransferase, encoded by BacteroidIIp_smc00232.
- BacteroidIIp_cpd00067 + BacteroidIIp_cpd00062 + BacteroidIIp_cpd00089 <-> BacteroidIIp_cpd00012 + BacteroidIIp_cpd00026 in the cytosol. UTP--glucose-1-phosphate uridylyltransferase, encoded by BacteroidIIp_smc04023.
- BacteroidIIp_cpd00067 + BacteroidIIp_cpd00357 + BacteroidIIp_cpd00089 <-> BacteroidIIp_cpd00012 + BacteroidIIp_cpd00626 in the cytosol. Glucose-1-phosphate thymidylyltransferase, encoded by BacteroidIIp_smb21324.
- BacteroidIIp_cpd00012 + BacteroidIIp_cpd00091 <-> BacteroidIIp_cpd00103 + BacteroidIIp_cpd00092 in the cytosol. UMP pyrophosphate phosphoribosyltransferase, encoded by BacteroidIIp_smc04121.
- BacteroidIIp_cpd00009 + BacteroidIIp_cpd00412 <-> BacteroidIIp_cpd00092 + BacteroidIIp_cpd00509 in the cytosol. deoxyuridine orthophosphate 2 deoxy D ribosyltransferase, encoded by BacteroidIIp_smc04123.
- BacteroidIIp_cpd00509 <-> BacteroidIIp_cpd00510 in the cytosol. 2 Deoxy D ribose 1 phosphate 1 5 phosphomutase, encoded by BacteroidIIp_smc04119.
- BacteroidIIp_cpd00510 <-> BacteroidIIp_cpd00102 + BacteroidIIp_cpd00071 in the cytosol. 2 Deoxy D ribose 5 phosphate acetaldehyde lyase, encoded by BacteroidIIp_smb21300.
- BacteroidIIp_cpd00102 <-> BacteroidIIp_cpd00095 in the cytosol. Triose phosphate isomerase, encoded by BacteroidIIp_smc01023.
- BacteroidIIp_cpd00290 <-> BacteroidIIp_cpd00102 + BacteroidIIp_cpd00095 in the cytosol. Fructose bisphosphate aldolase, encoded by BacteroidIIp_smc03983.
- BacteroidIIp_cpd00102 + BacteroidIIp_cpd00238 <-> BacteroidIIp_cpd00101 + BacteroidIIp_cpd00198 in the cytosol. Transketolase   ribose-5-phosphate xylulose-5-phosphate, encoded by BacteroidIIp_smc03978.
- BacteroidIIp_cpd00101 <-> BacteroidIIp_cpd00171 in the cytosol. Ribose-5-phosphate isomerase, encoded by BacteroidIIp_smc00152.
- BacteroidIIp_cpd00171 <-> BacteroidIIp_cpd00198 in the cytosol. Ribulose-5-phosphate epimerase, encoded by BacteroidIIp_smc00511.
- BacteroidIIp_cpd00072 + BacteroidIIp_cpd00102 <-> BacteroidIIp_cpd00198 + BacteroidIIp_cpd00236 in the cytosol. Transketolase   erythrose-4-phosphate xylulose-5-phosphate, encoded by BacteroidIIp_smc03978.
- BacteroidIIp_cpd00102 + BacteroidIIp_cpd00238 <-> BacteroidIIp_cpd00072 + BacteroidIIp_cpd00236 in the cytosol. Transaldolase, encoded by BacteroidIIp_smc02495.
- BacteroidIIp_cpd00002 + BacteroidIIp_cpd00082 <-> BacteroidIIp_cpd00072 + BacteroidIIp_cpd00067 + BacteroidIIp_cpd00008 in the cytosol. D-fructose 6-phosphotransferase, encoded by BacteroidIIp_smc02164.
- BacteroidIIp_cpd00235 <-> BacteroidIIp_cpd00072 in the cytosol. Mannose-6-phosphate isomerase, encoded by BacteroidIIp_smc03111.
- BacteroidIIp_cpd00072 + BacteroidIIp_cpd00012 <-> BacteroidIIp_cpd00067 + BacteroidIIp_cpd00009 + BacteroidIIp_cpd00290 in the cytosol. Pyrophosphate D fructose 6 phosphate 1 phosphotransferase, encoded by BacteroidIIp_smc01852.
- BacteroidIIp_cpd00005 + BacteroidIIp_cpd00067 + BacteroidIIp_cpd02552 -> BacteroidIIp_cpd00006 + BacteroidIIp_cpd00009 + BacteroidIIp_cpd00918 in the cytosol. N-acetyl-gamma-glutamyl-phosphate reductase, encoded by BacteroidIIp_smc01801.
- BacteroidIIp_cpd00024 + BacteroidIIp_cpd00342 <-> BacteroidIIp_cpd00023 + BacteroidIIp_cpd00918 in the cytosol. N2 Acetyl L ornithine 2 oxoglutarate aminotransferase, encoded by BacteroidIIp_smc02138.
- BacteroidIIp_cpd00023 + BacteroidIIp_cpd00342 <-> BacteroidIIp_cpd00477 + BacteroidIIp_cpd00064 in the cytosol. Glutamate N-acetyltransferase, encoded by BacteroidIIp_smc02450.
- BacteroidIIp_cpd00002 + BacteroidIIp_cpd00477 <-> BacteroidIIp_cpd00008 + BacteroidIIp_cpd02552 in the cytosol. Acetylglutamate kinase (NAG kinase), encoded by BacteroidIIp_smc01726.
- BacteroidIIp_cpd00002 + BacteroidIIp_cpd00041 <-> BacteroidIIp_cpd00008 + BacteroidIIp_cpd01977 in the cytosol. Aspartate kinase, encoded by BacteroidIIp_smc02438.
- BacteroidIIp_cpd00005 + BacteroidIIp_cpd00067 + BacteroidIIp_cpd01977 -> BacteroidIIp_cpd00006 + BacteroidIIp_cpd00009 + BacteroidIIp_cpd00346 in the cytosol. Aspartate-semialdehyde dehydrogenase, encoded by BacteroidIIp_smc04410.
- BacteroidIIp_cpd00020 + BacteroidIIp_cpd00346 -> BacteroidIIp_cpd00067 + 2 BacteroidIIp_cpd00001 + BacteroidIIp_cpd02120 in the cytosol. Dihydrodipicolinate synthase, encoded by BacteroidIIp_smc02404.
- BacteroidIIp_cpd00006 + 2 BacteroidIIp_cpd00023 <-> BacteroidIIp_cpd00005 + BacteroidIIp_cpd00067 + BacteroidIIp_cpd00024 + BacteroidIIp_cpd00053 in the cytosol. Glutamate synthase (NADPH) (GOGAT), encoded by BacteroidIIp_smc04026 and BacteroidIIp_smc04028.
- BacteroidIIp_cpd00006 + BacteroidIIp_cpd02465 <-> BacteroidIIp_cpd00005 + BacteroidIIp_cpd00067 + BacteroidIIp_cpd02120 in the cytosol. Dihydrodipicolinate reductase, encoded by BacteroidIIp_smc02837.
- BacteroidIIp_cpd00067 + BacteroidIIp_cpd00516 -> BacteroidIIp_cpd00011 + BacteroidIIp_cpd00039 in the cytosol. Diaminopimelate decarboxylase (DAP decarboxylate), encoded by BacteroidIIp_smc00723.
- BacteroidIIp_cpd00002 + BacteroidIIp_cpd00039 + BacteroidIIp_cpd11917 -> BacteroidIIp_cpd00012 + BacteroidIIp_cpd00018 + BacteroidIIp_cpd01326 in the cytosol. L-Lysyl-tRNA(Lys) synthetase, encoded by BacteroidIIp_smc03173.
- BacteroidIIp_cpd00067 + BacteroidIIp_cpd00002 + BacteroidIIp_cpd00834 <-> BacteroidIIp_cpd00012 + BacteroidIIp_cpd00655 in the cytosol. Pantetheine-phosphate adenylyltransferase, encoded by BacteroidIIp_smc01209.
- BacteroidIIp_cpd00067 + BacteroidIIp_cpd00002 + BacteroidIIp_cpd00873 <-> BacteroidIIp_cpd00012 + BacteroidIIp_cpd00638 in the cytosol. Nicotinate-nucleotide adenylyltransferase, encoded by BacteroidIIp_smc03778.
- BacteroidIIp_cpd00001 + BacteroidIIp_cpd00350 + BacteroidIIp_cpd00028 <-> BacteroidIIp_cpd00012 + BacteroidIIp_cpd11313 in the cytosol. Protoheme IX farnesyltransferase, encoded by BacteroidIIp_smc00450.
- BacteroidIIp_cpd00012 + BacteroidIIp_cpd00873 <-> BacteroidIIp_cpd00067 + BacteroidIIp_cpd00103 + BacteroidIIp_cpd00218 in the cytosol. Nicotinate phosphoribosyltransferase, encoded by BacteroidIIp_smc02276.
- 3 BacteroidIIp_cpd00006 + 3 BacteroidIIp_cpd00001 + BacteroidIIp_cpd00239 <-> 3 BacteroidIIp_cpd00005 + 4 BacteroidIIp_cpd00067 + BacteroidIIp_cpd00081 in the cytosol. hydrogen sulfide NADP oxidoreductase, encoded by BacteroidIIp_smc02124 and BacteroidIIp_Unknown_3.
- BacteroidIIp_cpd00067 + BacteroidIIp_cpd00081 + BacteroidIIp_cpd00026 <-> BacteroidIIp_cpd00001 + BacteroidIIp_cpd08358 in the cytosol. UDP-sulfoguinovose synthase, encoded by BacteroidIIp_smc03961.
- BacteroidIIp_cpd00911 + BacteroidIIp_cpd00001 -> BacteroidIIp_cpd00067 + BacteroidIIp_cpd00284 in the cytosol. Phosphogluconolactonase, encoded by BacteroidIIp_smc03069.
- BacteroidIIp_cpd00002 + BacteroidIIp_cpd00101 <-> BacteroidIIp_cpd00067 + BacteroidIIp_cpd00018 + BacteroidIIp_cpd00103 in the cytosol. Ribose-phosphate pyrophosphokinase, encoded by BacteroidIIp_smc02686.
- BacteroidIIp_cpd02375 <-> BacteroidIIp_cpd00106 + BacteroidIIp_cpd00018 in the cytosol. Adenylosuccinate lyase, encoded by BacteroidIIp_smc00508.
- BacteroidIIp_cpd00002 + BacteroidIIp_cpd00018 <-> 2 BacteroidIIp_cpd00008 in the cytosol. Adenylate kinase: AMP, encoded by BacteroidIIp_smc01288.
- BacteroidIIp_cpd00002 + BacteroidIIp_cpd00383 <-> BacteroidIIp_cpd00067 + BacteroidIIp_cpd00008 + BacteroidIIp_cpd02030 in the cytosol. Shikimate kinase, encoded by BacteroidIIp_smc00695.
- BacteroidIIp_cpd00061 + BacteroidIIp_cpd02030 <-> BacteroidIIp_cpd00009 + BacteroidIIp_cpd00932 in the cytosol. 3-phosphoshikimate 1-carboxyvinyltransferase, encoded by BacteroidIIp_smc00333.
- BacteroidIIp_cpd00932 -> BacteroidIIp_cpd00009 + BacteroidIIp_cpd00216 in the cytosol. Chorismate synthase, encoded by BacteroidIIp_smc00007.
- BacteroidIIp_cpd00013 + BacteroidIIp_cpd00216 <-> BacteroidIIp_cpd00001 + BacteroidIIp_cpd08210 in the cytosol. 4-amino-4-deoxychorismate synthase, encoded by BacteroidIIp_smc04013.
- BacteroidIIp_cpd08210 -> BacteroidIIp_cpd00067 + BacteroidIIp_cpd00020 + BacteroidIIp_cpd00443 in the cytosol. 4-amino-4-deoxychorismate lyase, encoded by BacteroidIIp_smc04014.
- BacteroidIIp_cpd00006 + BacteroidIIp_cpd00383 <-> BacteroidIIp_cpd00005 + BacteroidIIp_cpd00067 + BacteroidIIp_cpd01716 in the cytosol. Shikimate 5-dehydrogenase, encoded by BacteroidIIp_smc02791.
- BacteroidIIp_cpd00067 + BacteroidIIp_cpd00956 -> BacteroidIIp_cpd00001 + BacteroidIIp_cpd00011 + BacteroidIIp_cpd02210 in the cytosol. Indole-3-glycerol phosphate synthase, encoded by BacteroidIIp_smc00236.
- BacteroidIIp_cpd00482 <-> BacteroidIIp_cpd00001 + BacteroidIIp_cpd00061 in the cytosol. Phosphopyruvate hydratase   Enolase, encoded by BacteroidIIp_smc01028.
- BacteroidIIp_cpd00001 + BacteroidIIp_cpd00032 + BacteroidIIp_cpd00022 -> BacteroidIIp_cpd00067 + BacteroidIIp_cpd00010 + BacteroidIIp_cpd00137 in the cytosol. Citrate synthase type II, encoded by BacteroidIIp_smc02087.
- BacteroidIIp_cpd00001 + BacteroidIIp_cpd00078 + BacteroidIIp_cpd02465 <-> BacteroidIIp_cpd00010 + BacteroidIIp_cpd02724 in the cytosol. 2 3 4 5-tetrahydropyridine-2-carboxylate N-succinyltransferase, encoded by BacteroidIIp_smc01732.
- BacteroidIIp_cpd00070 + BacteroidIIp_cpd11493 <-> BacteroidIIp_cpd00010 + BacteroidIIp_cpd11492 in the cytosol. malonyl-ACP:[acyl-carrier-protein] transferase, encoded by BacteroidIIp_smc00571 and BacteroidIIp_smc00573.
- BacteroidIIp_cpd00070 + BacteroidIIp_cpd11493 <-> BacteroidIIp_cpd00010 + BacteroidIIp_cpd11492a in the cytosol. malonyl-ACP:[acyl-carrier-protein] transferase, encoded by BacteroidIIp_smc00571 and BacteroidIIp_smc04278.
- BacteroidIIp_cpd00022 + BacteroidIIp_cpdEPSi3 <-> BacteroidIIp_cpd00010 + BacteroidIIp_cpdEPSi4 in the cytosol. EPS1 Acetyltransferase, encoded by BacteroidIIp_smb20943.
- BacteroidIIp_cpd00078 + BacteroidIIp_cpdEPSi8 <-> BacteroidIIp_cpd00010 + BacteroidIIp_cpdEPSi9 in the cytosol. EPS1 Succinyltransferase 1, encoded by BacteroidIIp_smb20954.
- 2 BacteroidIIp_cpd00022 <-> BacteroidIIp_cpd00010 + BacteroidIIp_cpd00279 in the cytosol. Acetyl-CoA acetyltransferase, encoded by BacteroidIIp_smc03879.
- BacteroidIIp_cpd00010 + BacteroidIIp_cpd03566 <-> BacteroidIIp_cpd00067 + BacteroidIIp_cpd00022 + BacteroidIIp_cpd00018 in the cytosol. Acetyl-CoA ligase - 2, encoded by BacteroidIIp_smc04093.
- BacteroidIIp_cpd00002 + BacteroidIIp_cpd00954 <-> BacteroidIIp_cpd00067 + BacteroidIIp_cpd00018 + BacteroidIIp_cpd02920 in the cytosol. 2-amino-4-hydroxy-6-hydroxymethyldihydropteridine diphosphokinase, encoded by BacteroidIIp_smc00465.
- BacteroidIIp_cpd00067 + BacteroidIIp_cpd00018 + BacteroidIIp_cpd00421 <-> BacteroidIIp_cpd00008 + BacteroidIIp_cpd00012 in the cytosol. Adenylate kinase inorganic triphosphate, encoded by BacteroidIIp_smc01288.
- BacteroidIIp_cpd00001 + 2 BacteroidIIp_cpd00002 + 2 BacteroidIIp_cpd00053 + BacteroidIIp_cpd03832 <-> BacteroidIIp_cpd00067 + 2 BacteroidIIp_cpd00008 + 2 BacteroidIIp_cpd00023 + BacteroidIIp_cpd00012 + BacteroidIIp_cpd03913 in the cytosol. Hydrogenobyrinic acid a,c-diamide synthase, encoded by BacteroidIIp_smc04282.
- BacteroidIIp_cpd00001 + BacteroidIIp_cpd00002 + BacteroidIIp_cpd03913 + BacteroidIIp_cpd00149 <-> 4 BacteroidIIp_cpd00067 + BacteroidIIp_cpd00009 + BacteroidIIp_cpd00008 + BacteroidIIp_cpd03914 in the cytosol. Hydrogenobyrinic acid a,c-diamide cobaltochelatase, encoded by BacteroidIIp_smc04303 and BacteroidIIp_smc00700 and BacteroidIIp_smc00701 and BacteroidIIp_smc04304.
- BacteroidIIp_cpd00201 + BacteroidIIp_cpd02394 <-> BacteroidIIp_cpd00067 + BacteroidIIp_cpd00087 + BacteroidIIp_cpd02678 in the cytosol. Phosphoribosylglycinamide formyltransferase, encoded by BacteroidIIp_smc00614.
- BacteroidIIp_cpd00067 + BacteroidIIp_cpd00031 + BacteroidIIp_cpd11421 -> BacteroidIIp_cpd00001 + BacteroidIIp_cpd11420 + BacteroidIIp_cpd00295 in the cytosol. Ribonucleotide reductase: GDP, encoded by BacteroidIIp_smc01237.
- BacteroidIIp_cpd00005 + BacteroidIIp_cpd11420 -> BacteroidIIp_cpd00006 + BacteroidIIp_cpd11421 in the cytosol. Thioredoxin reductase, encoded by BacteroidIIp_smc01224 and BacteroidIIp_smc02761.
- BacteroidIIp_cpd00006 + BacteroidIIp_cpd00284 -> BacteroidIIp_cpd00005 + BacteroidIIp_cpd00011 + BacteroidIIp_cpd00171 in the cytosol. 6 Phospho D gluconate NADP 2 oxidoreductase decarboxylating, encoded by BacteroidIIp_smc04262.
- BacteroidIIp_cpd00817 <-> BacteroidIIp_cpd00171 in the cytosol. Arabinose-5-phosphate isomerase, encoded by BacteroidIIp_smc02268.
- BacteroidIIp_cpd00171 -> BacteroidIIp_cpd00067 + BacteroidIIp_cpd00047 + BacteroidIIp_cpd11225 in the cytosol. 3,4-dihydroxy-2-butanone-4-phosphate synthase, encoded by BacteroidIIp_smc00008.
- BacteroidIIp_cpd00067 + BacteroidIIp_cpd00008 + BacteroidIIp_cpd11421 -> BacteroidIIp_cpd00001 + BacteroidIIp_cpd11420 + BacteroidIIp_cpd00177 in the cytosol. Ribonucleotide reductase: ADP, encoded by BacteroidIIp_smc01237.
- BacteroidIIp_cpd00137 <-> BacteroidIIp_cpd00001 + BacteroidIIp_cpd00331 in the cytosol. citrate hydro lyase, encoded by BacteroidIIp_smc03846.
- BacteroidIIp_cpd00260 <-> BacteroidIIp_cpd00001 + BacteroidIIp_cpd00331 in the cytosol. isocitrate hydro lyase, encoded by BacteroidIIp_smc03846.
- BacteroidIIp_cpd00130 <-> BacteroidIIp_cpd00001 + BacteroidIIp_cpd00106 in the cytosol. Fumarate hydratase, encoded by BacteroidIIp_smc00149.
- BacteroidIIp_cpd00001 + BacteroidIIp_cpd00033 + BacteroidIIp_cpd00125 <-> BacteroidIIp_cpd00054 + BacteroidIIp_cpd00087 in the cytosol. Serine hydroxymethyltransferase  SHMT, encoded by BacteroidIIp_smc01770.
- BacteroidIIp_cpd00022 + BacteroidIIp_cpd00054 -> BacteroidIIp_cpd00010 + BacteroidIIp_cpd00722 in the cytosol. serine O-acetyltransferase, encoded by BacteroidIIp_smc02113.
- BacteroidIIp_cpd00002 + BacteroidIIp_cpd00010 + BacteroidIIp_cpd00029 <-> BacteroidIIp_cpd00022 + BacteroidIIp_cpd00012 + BacteroidIIp_cpd00018 in the cytosol. Acetyl-CoA synthetase, encoded by BacteroidIIp_smc04093.
- BacteroidIIp_cpd00067 + BacteroidIIp_cpd00038 + BacteroidIIp_cpd03919 <-> BacteroidIIp_cpd00012 + BacteroidIIp_cpd03920 in the cytosol. Adenosylcobinamide-phosphate guanylyltransferase, encoded by BacteroidIIp_smc04305.
- BacteroidIIp_cpd00067 + BacteroidIIp_cpd03423 + BacteroidIIp_cpd03920 <-> BacteroidIIp_cpd00126 + BacteroidIIp_cpd00166 in the cytosol. Cobalamin synthase, encoded by BacteroidIIp_smc04215.
- BacteroidIIp_cpd00002 + BacteroidIIp_cpd00126 <-> BacteroidIIp_cpd00008 + BacteroidIIp_cpd00031 in the cytosol. Guanylate kinase: GMP, encoded by BacteroidIIp_smc00577.
- BacteroidIIp_cpd00002 + BacteroidIIp_cpd00031 <-> BacteroidIIp_cpd00008 + BacteroidIIp_cpd00038 in the cytosol. Nucleoside disphosphate kinase: GDP, encoded by BacteroidIIp_smc00595.